iJO1366_heterologous (zakandrewking/hindsight): Arginine and Proline Metabolism
Organism: Escherichia coli str. K-12 substr. MG1655
40 reactions and 41 genes.

1. Acetylornithine deacetylase (ACODA), EC 3.5.1.14, 3.5.1.16
   H2O + N2-Acetyl-L-ornithine -> Acetate + Ornithine  (cytosol)
   Genes: argE [b3957]

2. Ornithine carbamoyltransferase (OCBT), EC 2.1.3.3
   Ornithine + Carbamoyl phosphate <-> Phosphate + L-Citrulline + H+  (cytosol)
   Genes: argI [b4254] or argF [b0273]

3. Argininosuccinate synthase (ARGSS), EC 6.3.4.5
   ATP + L-Aspartate + L-Citrulline -> Diphosphate + N(omega)-(L-Arginino)succinate + H+ + AMP  (cytosol)
   Genes: argG [b3172]

4. Argininosuccinate lyase (ARGSL), EC 4.3.2.1
   N(omega)-(L-Arginino)succinate <-> Fumarate + L-Arginine  (cytosol)
   Genes: argH [b3960]

5. Arginine decarboxylase (ARGDC), EC 4.1.1.19
   L-Arginine + H+ -> Agmatine + CO2  (cytosol)
   Genes: adiA [b4117]

6. Agmatinase (AGMT), EC 3.5.3.11
   Agmatine + H2O -> Putrescine + Urea  (cytosol)
   Genes: speB [b2937]

7. Putrescine Transaminase (PTRCTA), EC 2.6.1.29, 2.6.1.82
   2-Oxoglutarate + Putrescine -> L-Glutamate + 4-Aminobutanal  (cytosol)
   Genes: patA [b3073]

8. Aminobutyraldehyde dehydrogenase (ABUTD), EC 1.2.1.-, 1.2.1.19, 1.2.1.3
   H2O + 4-Aminobutanal + NAD+ -> 4-Aminobutanoate + 2 H+ + NADH  (cytosol)
   Genes: patD [b1444]

9. 4-aminobutyrate transaminase (ABTA), EC 2.6.1.19
   2-Oxoglutarate + 4-Aminobutanoate -> L-Glutamate + Succinic semialdehyde  (cytosol)
   Genes: gabT [b2662] or puuE [b1302]

10. N-acetylglutamate synthase (ACGS), EC 2.3.1.1
   L-Glutamate + Acetyl-CoA -> N-Acetyl-L-glutamate + CoA + H+  (cytosol)
   Genes: argA [b2818]

11. Acetylglutamate kinase (ACGK), EC 2.7.2.8
   N-Acetyl-L-glutamate + ATP -> N-Acetyl-L-glutamyl 5-phosphate + ADP  (cytosol)
   Genes: argB [b3959]

12. N-acetyl-g-glutamyl-phosphate reductase (AGPR), EC 1.2.1.38
   NADP+ + N-Acetyl-L-glutamate 5-semialdehyde + Phosphate <-> NADPH + N-Acetyl-L-glutamyl 5-phosphate + H+  (cytosol)
   Genes: argC [b3958]

13. Acetylornithine transaminase (ACOTA), EC 2.6.1.11
   2-Oxoglutarate + N2-Acetyl-L-ornithine <-> L-Glutamate + N-Acetyl-L-glutamate 5-semialdehyde  (cytosol)
   Genes: astC [b1748] or argD [b3359]

14. N-acetylornithine deacetylase (NACODA)
   H2O + N-Acetyl-L-glutamate 5-semialdehyde -> L-Glutamate 5-semialdehyde + Acetate  (cytosol)
   Genes: argE [b3957]

15. L-glutamate 5-semialdehyde dehydratase (spontaneous) (G5SADs)
   L-Glutamate 5-semialdehyde -> 1-Pyrroline-5-carboxylate + H2O + H+  (cytosol)
   Genes: none (spontaneous)

16. 1-pyrroline-5-carboxylate dehydrogenase (P5CD), EC 1.2.1.88, 1.5.1.12
   2 H2O + NAD+ + 1-Pyrroline-5-carboxylate -> L-Glutamate + H+ + NADH  (cytosol)
   Genes: putA [b1014]

17. Glutamate 5-kinase (GLU5K), EC 2.7.2.11
   L-Glutamate + ATP -> L-Glutamate 5-phosphate + ADP  (cytosol)
   Genes: proB [b0242]

18. Glutamate-5-semialdehyde dehydrogenase (G5SD), EC 1.2.1.41
   NADPH + H+ + L-Glutamate 5-phosphate -> L-Glutamate 5-semialdehyde + NADP+ + Phosphate  (cytosol)
   Genes: proA [b0243]

19. Pyrroline-5-carboxylate reductase (P5CR), EC 1.5.1.2
   1-Pyrroline-5-carboxylate + NADPH + 2 H+ -> L-Proline + NADP+  (cytosol)
   Genes: proC [b0386]

20. Proline dehydrogenase (PROD2), EC 1.5.-.-, 1.5.99.8
   L-Proline + FAD -> 1-Pyrroline-5-carboxylate + FADH2 + H+  (cytosol)
   Genes: putA [b1014]

21. Gamma-hydroxybutyrate dehydrogenase (NADH) (GHBDHx), EC 1.1.1.61
   H+ + NADH + Succinic semialdehyde <-> NAD+ + Gamma-hydroxybutyrate  (cytosol)
   Genes: yihU [b3882]

22. Succinate-semialdehyde dehydrogenase (NAD) (SSALx), EC 1.2.1.16, 1.2.1.24
   H2O + Succinic semialdehyde + NAD+ -> Succinate + 2 H+ + NADH  (cytosol)
   Genes: sad [b1525]

23. Succinate-semialdehyde dehydrogenase (NADP) (SSALy), EC 1.2.1.16, 1.2.1.79
   H2O + NADP+ + Succinic semialdehyde -> NADPH + Succinate + 2 H+  (cytosol)
   Genes: gabD [b2661] or sad [b1525]

24. Spermidine synthase (SPMS), EC 2.5.1.16
   Putrescine + S-Adenosylmethioninamine -> Spermidine + 5-Methylthioadenosine + H+  (cytosol)
   Genes: speE [b0121]

25. Methylthioadenosine nucleosidase (MTAN), EC 3.2.2.16, 3.2.2.9
   H2O + 5-Methylthioadenosine -> 5-Methylthio-D-ribose + Adenine  (cytosol)
   Genes: mtn [b0159]

26. Glutathionylspermidine synthetase (GSPMDS), EC 6.3.1.8, 6.3.1.9
   Spermidine + ATP + Reduced glutathione -> Glutathionylspermidine + H+ + ADP + Phosphate  (cytosol)
   Genes: gss [b2988]

27. Glutathionylspermidine amidase (GSPMDA), EC 3.5.1.-, 3.5.1.78
   Glutathionylspermidine + H2O -> Spermidine + Reduced glutathione  (cytosol)
   Genes: gss [b2988]

28. Spermidine acetyltransferase (SPMDAT1), EC 2.3.1.57
   Spermidine + Acetyl-CoA -> CoA + H+ + N1-Acetylspermidine  (cytosol)
   Genes: speG [b1584]

29. Spermidine acetyltransferase (N8) (SPMDAT2), EC 2.3.1.57, 2.6.1.29
   Spermidine + Acetyl-CoA -> CoA + N8-Acetylspermidine + H+  (cytosol)
   Genes: speG [b1584]

30. Arginine succinyltransferase (AST), EC 2.3.1.109
   Succinyl-CoA + L-Arginine -> CoA + N2-Succinyl-L-arginine + H+  (cytosol)
   Genes: astA [b1747]

31. Succinylarginine dihydrolase (SADH), EC 3.5.3.23
   2 H2O + N2-Succinyl-L-arginine + 2 H+ -> N2-Succinyl-L-ornithine + CO2 + 2 Ammonium  (cytosol)
   Genes: astB [b1745]

32. Succinylornithine transaminase (SOTA), EC 2.6.1.81
   2-Oxoglutarate + N2-Succinyl-L-ornithine -> L-Glutamate + N2-Succinyl-L-glutamate 5-semialdehyde  (cytosol)
   Genes: astC [b1748]

33. Succinylglutamic semialdehyde dehydrogenase (SGSAD), EC 1.2.1.71
   H2O + N2-Succinyl-L-glutamate 5-semialdehyde + NAD+ -> N2-Succinyl-L-glutamate + 2 H+ + NADH  (cytosol)
   Genes: astD [b1746]

34. Succinylglutamate desuccinylase (SGDS), EC 3.5.1.96
   N2-Succinyl-L-glutamate + H2O -> Succinate + L-Glutamate  (cytosol)
   Genes: astE [b1744]

35. Ornithine Decarboxylase (ORNDC), EC 4.1.1.17
   Ornithine + H+ -> Putrescine + CO2  (cytosol)
   Genes: speC [b2965] or speF [b0693]

36. Adenosylmethionine decarboxylase (ADMDC), EC 4.1.1.50
   H+ + S-Adenosyl-L-methionine -> S-Adenosylmethioninamine + CO2  (cytosol)
   Genes: speD [b0120]

37. Aminopropylcadaverine synthase (APCS), EC 2.5.1, 2.5.1.16
   1,5-Diaminopentane + S-Adenosylmethioninamine -> 5-Methylthioadenosine + H+ + N-3-aminopropyl-1,5-diaminopentane  (cytosol)
   Genes: speE [b0121]

38. Aminopeptidase (pro-gly) (AMPTASEPG)
   H2O + L-Prolinylglycine -> L-Proline + Glycine  (cytosol)
   Genes: pepA [b4260] or pepD [b0237] or pepB [b2523] or pepN [b0932]

39. Arginine decarboxylase (ARGDCpp), EC 4.1.1.19
   H+ + L-Arginine -> CO2 + Agmatine  (periplasm)
   Genes: speA [b2938]

40. Carbamoyl-phosphate synthase (glutamine-hydrolysing) (CBPS), EC 6.3.5.5
   2 ATP + Bicarbonate + H2O + L-Glutamine -> Carbamoyl phosphate + L-Glutamate + 2 H+ + 2 ADP + Phosphate  (cytosol)
   Genes: carA [b0032] and carB [b0033]